One subsystem of MAG9 (Sahak212/metabolic_models), a genome-scale metabolic model of an organism or community that the file does not name: 13 reactions and 3 genes.

- Phosphate + Adenosine <=> Ribose 1-phosphate + Adenine in the cytosol. Adenosine:phosphate alpha-D-ribosyltransferase (EC 2.4.2.1), encoded by contig_201_pilon_pilon_583514_584245.
- Phosphate + Deoxyadenosine <=> Adenine + deoxyribose-1-phosphate in the cytosol. Deoxyadenosine:orthophosphate ribosyltransferase (EC 2.4.2.1), encoded by contig_201_pilon_pilon_583514_584245.
- Phosphate + Deoxyguanosine <=> deoxyribose-1-phosphate + Guanine in the cytosol. Deoxyguanosine:orthophosphate ribosyltransferase (EC 2.4.2.2, 2.4.2.4), encoded by contig_201_pilon_pilon_935273_933975 or contig_201_pilon_pilon_583514_584245.
- Phosphate + Guanosine <=> Ribose 1-phosphate + Guanine in the cytosol. guanosine:phosphate alpha-D-ribosyltransferase (EC 2.4.2.1), encoded by contig_201_pilon_pilon_583514_584245.
- Phosphate + Inosine <=> Ribose 1-phosphate + HYXN in the cytosol. inosine:phosphate alpha-D-ribosyltransferase (EC 2.4.2.1), encoded by contig_201_pilon_pilon_583514_584245.
- Phosphate + Deoxyinosine <=> HYXN + deoxyribose-1-phosphate in the cytosol. Deoxyinosine:orthophosphate ribosyltransferase (EC 2.4.2.2, 2.4.2.4), encoded by contig_201_pilon_pilon_935273_933975 or contig_201_pilon_pilon_583514_584245.
- Phosphate + Deoxyuridine <=> Uracil + deoxyribose-1-phosphate in the cytosol. deoxyuridine:orthophosphate 2-deoxy-D-ribosyltransferase (EC 2.4.2.2, 2.4.2.4), encoded by contig_201_pilon_pilon_935273_933975 or contig_201_pilon_pilon_583514_584245.
- Phosphate + Nebularine <=> Ribose 1-phosphate + Purine in the cytosol. purine-nucleoside:phosphate ribosyltransferase (EC 2.4.2.1), encoded by contig_201_pilon_pilon_583514_584245.
- Phosphate + N-Ribosylnicotinamide => H+ + Ribose 1-phosphate + Nicotinamide in the cytosol. N-Ribosylnicotinamide:orthophosphate ribosyltransferase (EC 2.4.2.1), encoded by contig_201_pilon_pilon_583514_584245.
- Phosphate + Nicotinate D-ribonucleoside => H+ + Ribose 1-phosphate + Niacin in the cytosol. Nicotinate D-ribonucleoside:orthophosphate ribosyltransferase (EC 2.4.2.1), encoded by contig_201_pilon_pilon_583514_584245.
- Phosphate + Xanthosine => Ribose 1-phosphate + XAN in the cytosol. Xanthosine:orthophosphate ribosyltransferase (EC 2.4.2.1), encoded by contig_201_pilon_pilon_583514_584245.
- S-Adenosyl-L-methionine + Arsenite <=> H+ + S-Adenosyl-homocysteine + Methylarsonate in the cytosol. S-adenosyl-L-methionine:arsenite As-methyltransferase (EC 2.1.1.137, 2.1.1.138), encoded by contig_147_pilon_pilon_122597_121803.
- S-Adenosyl-L-methionine + Methylarsonite <=> 2 H+ + S-Adenosyl-homocysteine + Cacodylate in the cytosol. S-adenosyl-L-methionine:methylarsonite As-methyltransferase (EC 2.1.1.137, 2.1.1.138), encoded by contig_147_pilon_pilon_122597_121803.

Subsystem: arsenic detoxification (mammals)